One subsystem of EMBL GEMs Fusicatenibacter saccharivorans 2789STDY5608849, a genome-scale metabolic model of Fusicatenibacter saccharivorans 2789STDY5608849: 3 reactions and 3 genes.
The model file names no subsystems; reactions are grouped by the subsystem or pathway that their identifiers have in BiGG, VMH, KEGG or MetaCyc, so a group may be only a fragment of its pathway.

1. Adenylate kinase (Inorganic triphosphate), EC 2.7.4.3
   AMP + Inorganic triphosphate <=> ADP + Diphosphate  (cytosol)
   Genes: PGS38_RS03385 [WP_022461645_1]

2. CTP synthase  NH3, EC 6.3.4.2
   ATP + Ammonium + UTP => ADP + CTP + 2 H+ + Phosphate  (cytosol)
   Genes: WP_055228250.1

3. 5-Methylcytosine aminohydrolase, EC 3.5.4.1
   H+ + H2O + 5-Methylcytosine <=> Ammonium + Thymine  (cytosol)
   Genes: WP_055228310.1

Genes: PGS38_RS03385, WP_055228250.1, WP_055228310.1

Subsystem: Nucleotide Metabolism